Cell wall biosynthesis in Streptococcus sanguinis SK353
Subsystem of AGORA2 Streptococcus sanguinis SK353, a genome-scale metabolic model of Streptococcus sanguinis SK353, version 2.01. It holds 62 reactions and 40 genes.

- CMP + 2 proton + Plasmenylethanolamine <-> 1-Alkenyl-2-acylglycerol + CDP-ethanolamine(1-) in the cytosol. R07384, encoded by WP_002896941.1 or HMPREF9388_RS10690. MetaNetX MNXR17268.
- N-Acetyl-beta-D-mannosaminyl-1,4-N-acetyl-D- glucosaminyldiphosphoundecaprenol + 45 CDPglycerol <-> 45 CMP + 45 proton + Prenol-45n teichoic acid in the cytosol. CDP-glycerol polyglycerophosphate glycerophosphotransferase, no gene assigned. MetaNetX MNXR28650.
- 45 D-alanine + 45 ATP + Prenol-45n teichoic acid -> 45 AMP + 45 Water + 45 Diphosphate + Prenol-45n teichoic acid-alanine substituted in the cytosol. D-alanine-polyphosphoribitol ligase, encoded by HMPREF9388_RS00390 and (WP_002899374.1 or HMPREF9388_RS00395) and HMPREF9388_RS00385 and HMPREF9388_RS00400. MetaNetX MNXR28649.
- Peptidoglycan polymer (n-1 subunits) + Prenol-45n teichoic acid-alanine substituted <-> glycerol teichoic acid (n=45), linked, D-ala substituted + Undecaprenyl phosphate in the cytosol. Teichoic acid D-alanine substituted export, no gene assigned. MetaNetX MNXR28654.
- UDP-N-acetyl-alpha-D-glucosamine(2-) + Undecaprenyl phosphate -> UMP + Undecaprenyl diphospho N-acetyl-glucosamine in the cytosol. UDP-N-acetylglucosamine:undecaprenylphosphate N-acetylglucosamine -1-phosphate transferase (EC 2.7.8.33), encoded by HMPREF9388_RS02155. MetaNetX MNXR81467.
- Water + 30 UDP-N-acetyl-D-galactosamine(2-) + 30 UDPglucose <-> minor teichoic acid (acetylgalactosamine glucose phosphate, n=30) + 30 UDP + 30 UMP in the cytosol. Minor teichoic acid synthesis (n=30), no gene assigned. MetaNetX MNXR84311.
- UDP-N-acetylmuramoyl-L-alanyl-gamma-D-glutamyl-L-lysyl-D-alanyl-D-alanine + Undecaprenyl phosphate -> Undecaprenyl-diphospho-N-acetylmuramoyl-L-alanyl-gamma-D-glutamyl-L-lysyl-D-alanyl-D-alanine + UMP in the cytosol. phospho-N-acetylmuramoyl-pentapeptide-transferase (gamma-glutamate) (EC 2.7.8.13), encoded by HMPREF9388_RS10690 or WP_002896941.1. MetaNetX MNXR55822.
- Undecaprenyl-diphospho-N-acetylmuramoyl-L-alanyl-gamma-D-glutamyl-L-lysyl-D-alanyl-D-alanine + UDP-N-acetyl-alpha-D-glucosamine(2-) -> proton + Undecaprenyl-diphospho-N-acetylmuramoyl-(N-acetylglucosamine)-L-alanyl-gamma-D-glutamyl-L-lysyl-D-alanyl-D-alanine + UDP in the cytosol. UDP-N-acetylglucosamine-N-acetylmuramyl-(pentapeptide)pyrophosphoryl-undecaprenol N-acetylglucosamine transferase (EC 2.4.1.227), encoded by HMPREF9388_RS05315 or WP_002898038.1. MetaNetX MNXR55984.
- ATP + Ammonium + Undecaprenyl-diphospho-N-acetylmuramoyl-(N-acetylglucosamine)-L-alanyl-gamma-D-glutamyl-L-lysyl-D-alanyl-D-alanine -> ADP + proton + hydrogenphosphate + Undecaprenyl-diphospho-N-acetylmuramoyl-(N-acetylglucosamine)-L-alanyl-D-isoglutaminyl-L-lysyl-D-alanyl-D-alanine in the cytosol. glutamine synthetase (uaaGgla) (EC 6.3.1.2), encoded by HMPREF9388_RS03665. MetaNetX MNXR83020.
- Undecaprenyl phosphate + UDP-N-acetylmuramoyl-L-alanyl-D-glutamyl-meso-2,6-diaminopimeloyl-D-alanyl-D-alanine -> Undecaprenyl-diphospho-N-acetylmuramoyl-L-alanyl-D-glutamyl-meso-2,6-diaminopimeloyl-D-alanyl-D-alanine + UMP in the cytosol. phospho-N-acetylmuramoyl-pentapeptide-transferase (meso-2,6-diaminopimelate) (EC 2.7.8.13), encoded by HMPREF9388_RS10690 or WP_002896941.1. MetaNetX MNXR4101.
- UDP-N-acetyl-alpha-D-glucosamine(2-) + Undecaprenyl-diphospho-N-acetylmuramoyl-L-alanyl-D-glutamyl-meso-2,6-diaminopimeloyl-D-alanyl-D-alanine -> proton + Undecaprenyl-diphospho-N-acetylmuramoyl-(N-acetylglucosamine)-L-ala-D-glu-meso-2,6-diaminopimeloyl-D-ala-D-ala + UDP in the cytosol. UDP-N-acetylglucosamine-N-acetylmuramyl-(pentapeptide)pyrophosphoryl-undecaprenol N-acetylglucosamine transferase (EC 2.4.1.227), encoded by HMPREF9388_RS05315 or WP_002898038.1. MetaNetX MNXR55985.
- ATP + Ammonium + Undecaprenyl-diphospho-N-acetylmuramoyl-(N-acetylglucosamine)-L-ala-D-glu-meso-2,6-diaminopimeloyl-D-ala-D-ala -> ADP + proton + hydrogenphosphate + Undecaprenyl-diphospho-N-acetylmuramoyl-(N-acetylglucosamine)-L-alanyl-D-glutaminyl-meso-2,6-diaminopimeloyl-D-alanyl-D-alanine in the cytosol. glutamine synthetase (uaagmda) (EC 6.3.1.2), encoded by HMPREF9388_RS03665. MetaNetX MNXR83021.
- Peptidoglycan polymer (n-1 subunits) + proton + Undecaprenyl-diphospho-N-acetylmuramoyl-(N-acetylglucosamine)-L-ala-D-glu-meso-2,6-diaminopimeloyl-D-ala-D-ala -> Peptidoglycan polymer (n subunits) + Carbon dioxide + Undecaprenyl diphosphate in the cytosol. Peptidoglycan subunit synthesis, encoded by HMPREF9388_RS03095 or HMPREF9388_RS00915 or HMPREF9388_RS10640. MetaNetX MNXR67415.
- Water + Undecaprenyl diphosphate -> proton + hydrogenphosphate + Undecaprenyl phosphate in the cytosol. undecaprenyl-diphosphatase (EC 3.6.1.27), encoded by HMPREF9388_RS02145 or WP_002898872.1. MetaNetX MNXR55989.
- Peptidoglycan polymer (n-1 subunits) + Prenol-45n teichoic acid-glucose substituted <-> glycerol teichoic acid (n=45), linked, glucose substituted + Undecaprenyl phosphate in the cytosol. Teichoic acid glucose substituted export, no gene assigned. MetaNetX MNXR28653.
- Peptidoglycan polymer (n-1 subunits) + Prenol-45n teichoic acid <-> glycerol teichoic acid (n=45), linked, unsubstituted + Undecaprenyl phosphate in the cytosol. Teichoic acid unsubstituted export, no gene assigned. MetaNetX MNXR28652.
- Prenol-45n teichoic acid + 45 UDPglucose <-> 45 proton + Prenol-45n teichoic acid-glucose substituted + 45 UDP in the cytosol. Polyglycerol-phosphate alpha-glucosyltransferase, no gene assigned. MetaNetX MNXR80491.
- Ethanolamine -> Acetaldehyde + Ammonium in the cytosol. Ethanolamine ammonia-lyase (EC 4.3.1.7), encoded by HMPREF9388_RS04660 or HMPREF9388_RS04665 or (HMPREF9388_RS02405 or purB). Rhea 15316; KEGG R00749; MetaNetX MNXR97968.
- Ethanolamine + hydrogenphosphate -> (2-Aminoethyl)phosphonate + Hydrogen peroxide in the cytosol. Ethanolamine phosphorylase (EC 4.99.1.-), encoded by HMPREF9388_RS04440. MetaNetX MNXR15609.
- Acetyl-CoA + D-Glucosamine 1-phosphate -> N-Acetyl-D-glucosamine 1-phosphate + Coenzyme A + proton in the cytosol. glucosamine-1-phosphate N-acetyltransferase (EC 2.3.1.157), encoded by 888815.3.258_5_4.peg. MetaNetX MNXR2417.
- ATP + Ammonium + Undecaprenyl-diphospho-N-acetylmuramoyl-(N-acetylglucosamine)-L-alanyl-D-glutamyl-L-lysyl-D-alanyl-D-alanine -> ADP + proton + hydrogenphosphate + Undecaprenyl-diphospho-N-acetylmuramoyl-(N-acetylglucosamine)-L-alanyl-D-glutaminyl-L-lysyl-D-alanyl-D-alanine in the cytosol. glutamine synthetase (uaaAgld) (EC 6.3.1.2), encoded by HMPREF9388_RS03665. MetaNetX MNXR83019.
- Glycerol 3-phosphate + fa6coa,Iso-C16:0 CoA Isohexadecanoyl-CoA <-> 1-hexadecanoyl-sn-glycerol 3-phosphate + Coenzyme A in the cytosol. Hexadecanoyl(palmitoyl)-glycerol-3-phosphate O-acyltransferase, encoded by WP_002897506.1 or (HMPREF9388_RS07895 and HMPREF9388_RS02315). MetaNetX MNXR80496.
- 1,2-Diisoheptadecanoyl-sn-glycerol + UDPglucose <-> proton + Monoglucosyl-1,2 diisoheptadecanoylglycerol + UDP in the cytosol. isoheptadecanoyl-UDP-glucosyltransferase (monoglucosyl), no gene assigned. MetaNetX MNXR80528.
- Monoglucosyl-1,2 diisoheptadecanoylglycerol + UDPglucose <-> Diglucosyl-1,2 diisoheptadecanoylglycerol + proton + UDP in the cytosol. isoheptadecanoyl-UDP-glucosyltransferase (diglucosyl), no gene assigned. MetaNetX MNXR80519.
- 24 CDPglycerol + Diglucosyl-1,2 diisoheptadecanoylglycerol <-> 24 CMP + 24 proton + Isoheptadecanoyllipoteichoic acid (n=24), linked, unsubstituted in the cytosol. isoheptadecanoyl-lipoteichoic acid synthesis (n=24), linked, unsubstituted (EC 2.7.8.12), no gene assigned. MetaNetX MNXR28749.
- Isoheptadecanoyllipoteichoic acid (n=24), linked, unsubstituted + 24 UDPglucose <-> 24 proton + Isoheptadecanoyllipoteichoic acid (n=24), linked, glucose substituted + 24 UDP in the cytosol. Isoheptadecanoyl-lipoteichoic acid synthesis n=24 linked glucose substituted, no gene assigned. MetaNetX MNXR80537.
- 24 D-alanine + 24 ATP + Isoheptadecanoyllipoteichoic acid (n=24), linked, unsubstituted -> 24 AMP + 24 Water + Isoheptadecanoyllipoteichoic acid (n=24), linked, D-alanine substituted + 24 Diphosphate in the cytosol. Isoheptadecanoyl-lipoteichoic acid synthesis n=24 unlinked D-alanine substituted, encoded by HMPREF9388_RS00400. MetaNetX MNXR28776.
- Isoheptadecanoyllipoteichoic acid (n=24), linked, unsubstituted + 24 UDP-N-acetyl-alpha-D-glucosamine(2-) <-> 24 proton + Isoheptadecanoyllipoteichoic acid (n=24), linked, N-acetyl-D-glucosamine + 24 UDP in the cytosol. isoheptadecanoyl-lipoteichoic acid synthesis (n=24), linked, N-acetylglucosamine substituted (EC 2.7.8.-), encoded by HMPREF9388_RS02155. MetaNetX MNXR67457.
- D-Glucosamine 1-phosphate <-> D-Glucosamine 6-phosphate in the cytosol. phosphoglucosamine mutase (EC 5.4.2.10), encoded by 888815.3.1012_3.peg. MetaNetX MNXR4183.
- Glycerol 3-phosphate + Stearoyl-CoA (n-C18:0CoA) -> 1-octadecanoyl-sn-glycerol 3-phosphate + Coenzyme A in the cytosol. Stearoyl-glycerol-3-phosphate O-acyltransferase, encoded by WP_002897506.1 or (HMPREF9388_RS07895 and HMPREF9388_RS02315). MetaNetX MNXR92341.
- 1,2-Diacyl-sn-glycerol (dioctadecanoyl, n-C18:0) + UDPglucose -> proton + Monoglucosyl-1,2 distearoylglycerol + UDP in the cytosol. Stearoyl-UDP-glucosyltransferase monoglucosyl, no gene assigned. MetaNetX MNXR94335.
- Monoglucosyl-1,2 distearoylglycerol + UDPglucose -> Diglucosyl-1,2 distearoylglycerol + proton + UDP in the cytosol. Stearoyl-UDP-glucosyltransferase diglucosyl, no gene assigned. MetaNetX MNXR80518.
- 24 CDPglycerol + Diglucosyl-1,2 distearoylglycerol <-> 24 CMP + 24 proton + Stearoyllipoteichoic acid (n=24), linked, unsubstituted in the cytosol. stearoyl-lipoteichoic acid synthesis (n=24), linked, unsubstituted (EC 2.7.8.12), no gene assigned. MetaNetX MNXR28748.
- Stearoyllipoteichoic acid (n=24), linked, unsubstituted + 24 UDPglucose <-> 24 proton + Stearoyllipoteichoic acid (n=24), linked, glucose substituted + 24 UDP in the cytosol. Stearoyl-lipoteichoic acsd synthesis n=24 linked glucose substituted, no gene assigned. MetaNetX MNXR80536.
- 24 D-alanine + 24 ATP + Stearoyllipoteichoic acid (n=24), linked, unsubstituted -> 24 AMP + 24 Water + 24 Diphosphate + Stearoyllipoteichoic acid (n=24), linked, D-alanine substituted in the cytosol. Stearoyl-lipoteichoic acid synthesis n=24 unlinked D-alanine substituted, encoded by HMPREF9388_RS00400. MetaNetX MNXR28775.
- Stearoyllipoteichoic acid (n=24), linked, unsubstituted + 24 UDP-N-acetyl-alpha-D-glucosamine(2-) <-> 24 proton + Stearoyllipoteichoic acid (n=24), linked, N-acetyl-D-glucosamine + 24 UDP in the cytosol. stearoyl-lipoteichoic acid synthesis (n=24), linked, N-acetylglucosamine substituted (EC 2.7.8.-), encoded by HMPREF9388_RS02155. MetaNetX MNXR67456.
- Glycerol 3-phosphate + Tetradecanoyl-CoA (n-C14:0CoA) <-> 1-tetradecanoyl-sn-glycerol 3-phosphate + Coenzyme A in the cytosol. Tetradecanoyl-CoA(myristoyl)-glycerol-3-phosphate O-acyltransferase, encoded by WP_002897506.1 or (HMPREF9388_RS07895 and HMPREF9388_RS02315). MetaNetX MNXR28660.
- dTDP-4-dehydro-6-deoxy-alpha-D-glucose(2-) -> dTDP-4-dehydro-6-deoxy-L-mannose(2-) in the cytosol. DTDP-4-Dehydrorhamnose 3, 5-Epimerase (EC 5.1.3.13), encoded by HMPREF9388_RS08650 or WP_032914791.1. MetaNetX MNXR74752.
- 24 CDPglycerol + Diglucosyl-1,2 dianteisoheptadecanoylglycerol <-> Anteisoheptadecanoyllipoteichoic acid (n=24), linked, unsubstituted + 24 CMP + 24 proton in the cytosol. anteisoheptadecanoyl-lipoteichoic acid synthesis (n=24), linked, unsubstituted (EC 2.7.8.12), no gene assigned. MetaNetX MNXR28750.
- Anteisoheptadecanoyllipoteichoic acid (n=24), linked, unsubstituted + 24 UDPglucose <-> Anteisoheptadecanoyllipoteichoic acid (n=24), linked, glucose substituted + 24 proton + 24 UDP in the cytosol. Anteisoheptadecanoyl-lipoteichoic acid synthesis n=24 linked glucose substituted, no gene assigned. MetaNetX MNXR80538.
- Anteisoheptadecanoyllipoteichoic acid (n=24), linked, unsubstituted + 24 D-alanine + 24 ATP -> Anteisoheptadecanoyllipoteichoic acid (n=24), linked, D-alanine substituted + 24 AMP + 24 Water + 24 Diphosphate in the cytosol. Anteisoheptadecanoyl-lipoteichoic acid synthesis n=24 unlinked D-alanine substituted, encoded by HMPREF9388_RS00400. MetaNetX MNXR28777.
- Anteisoheptadecanoyllipoteichoic acid (n=24), linked, unsubstituted + 24 UDP-N-acetyl-alpha-D-glucosamine(2-) <-> Anteisoheptadecanoyllipoteichoic acid (n=24), linked, N-acetyl-D-glucosamine + 24 proton + 24 UDP in the cytosol. anteisoheptadecanoyl-lipoteichoic acid synthesis (n=24), linked, N-acetylglucosamine substituted (EC 2.7.8.-), encoded by HMPREF9388_RS02155. MetaNetX MNXR67458.
- 24 D-alanine + 24 ATP + Myristoyllipoteichoic acid (n=24), linked, unsubstituted -> 24 AMP + 24 Water + Myristoyllipoteichoic acid (n=24), linked, D-alanine substituted + 24 Diphosphate in the cytosol. Myristoyl-lipoteichoic acid synthesis n=24 unlinked D-alanine substituted, encoded by HMPREF9388_RS00400. MetaNetX MNXR94336.
- 24 D-alanine + 24 ATP + Palmitoyllipoteichoic acid (n=24), linked, unsubstituted -> 24 AMP + 24 Water + Palmitoyllipoteichoic acid (n=24), linked, D-alanine substituted + 24 Diphosphate in the cytosol. Palmitoyl-lipoteichoic acid synthesis n=24 unlinked D-alanine substituted, encoded by HMPREF9388_RS00400. MetaNetX MNXR28773.
- Anteisopentadecanoyllipoteichoic acid (n=24), linked, unsubstituted + 24 D-alanine + 24 ATP -> Anteisopentadecanoyllipoteichoic acid (n=24), linked, D-alanine substituted + 24 AMP + 24 Water + 24 Diphosphate in the cytosol. Anteisopentadecanoyl-lipoteichoic acid synthesis n=24 unlinked D-alanine substituted, encoded by HMPREF9388_RS00400. MetaNetX MNXR80543.
- 24 D-alanine + 24 ATP + Isotetradecanoyllipoteichoic acid (n=24), linked, unsubstituted -> 24 AMP + 24 Water + Isotetradecanoyllipoteichoic acid (n=24), linked, D-alanine substituted + 24 Diphosphate in the cytosol. Isotetradecanoyl-lipoteichoic acid synthesis n=24 unlinked D-alanine substituted, encoded by HMPREF9388_RS00400. MetaNetX MNXR28778.
- 24 D-alanine + 24 ATP + Isopentadecanoyllipoteichoic acid (n=24), linked, unsubstituted -> 24 AMP + 24 Water + Isopentadecanoyllipoteichoic acid (n=24), linked, D-alanine substituted + 24 Diphosphate in the cytosol. Isopentadecanoyl-lipoteichoic acid synthesis n=24 unlinked D-alanine substituted, encoded by HMPREF9388_RS00400. MetaNetX MNXR28779.
- 24 D-alanine + 24 ATP + Isohexadecanoyllipoteichoic acid (n=24), linked, unsubstituted -> 24 AMP + 24 Water + Isohexadecanoyllipoteichoic acid (n=24), linked, D-alanine substituted + 24 Diphosphate in the cytosol. Isohexadecanoyl-lipoteichoic acid synthesis n=24 unlinked D-alanine substituted, encoded by HMPREF9388_RS00400. MetaNetX MNXR28781.
- Myristoyllipoteichoic acid (n=24), linked, unsubstituted + 24 UDP-N-acetyl-alpha-D-glucosamine(2-) <-> 24 proton + Myristoyllipoteichoic acid (n=24), linked, N-acetyl-D-glucosamine + 24 UDP in the cytosol. myristoyl-lipoteichoic acid synthesis (n=24), linked, N-acetylglucosamine substituted (EC 2.7.8.-), encoded by HMPREF9388_RS02155. MetaNetX MNXR67455.
- Palmitoyllipoteichoic acid (n=24), linked, unsubstituted + 24 UDP-N-acetyl-alpha-D-glucosamine(2-) <-> 24 proton + Palmitoyllipoteichoic acid (n=24), linked, N-acetyl-D-glucosamine + 24 UDP in the cytosol. palmitoyl-lipoteichoic acid synthesis (n=24), linked, N-acetylglucosamine substituted (EC 2.7.8.-), encoded by HMPREF9388_RS02155. MetaNetX MNXR67454.
- Anteisopentadecanoyllipoteichoic acid (n=24), linked, unsubstituted + 24 UDP-N-acetyl-alpha-D-glucosamine(2-) <-> Anteisopentadecanoyllipoteichoic acid (n=24), linked, N-acetyl-D-glucosamine + 24 proton + 24 UDP in the cytosol. anteisopentadecanoyl-lipoteichoic acid synthesis (n=24), linked, N-acetylglucosamine substituted (EC 2.7.8.-), encoded by HMPREF9388_RS02155. MetaNetX MNXR67461.
- Isotetradecanoyllipoteichoic acid (n=24), linked, unsubstituted + 24 UDP-N-acetyl-alpha-D-glucosamine(2-) <-> 24 proton + Isotetradecanoyllipoteichoic acid (n=24), linked, N-acetyl-D-glucosamine + 24 UDP in the cytosol. isotetradecanoyl-lipoteichoic acid synthesis (n=24), linked, N-acetylglucosamine substituted (EC 2.7.8.-), encoded by HMPREF9388_RS02155. MetaNetX MNXR67459.
- Isopentadecanoyllipoteichoic acid (n=24), linked, unsubstituted + 24 UDP-N-acetyl-alpha-D-glucosamine(2-) <-> 24 proton + Isopentadecanoyllipoteichoic acid (n=24), linked, N-acetyl-D-glucosamine + 24 UDP in the cytosol. isopentadecanoyl-lipoteichoic acid synthesis (n=24), linked, N-acetylglucosamine substituted (EC 2.7.8.-), encoded by HMPREF9388_RS02155. MetaNetX MNXR67460.
- Isohexadecanoyllipoteichoic acid (n=24), linked, unsubstituted + 24 UDP-N-acetyl-alpha-D-glucosamine(2-) <-> 24 proton + Isohexadecanoyllipoteichoic acid (n=24), linked, N-acetyl-D-glucosamine + 24 UDP in the cytosol. isohexadecanoyl-lipoteichoic acid synthesis (n=24), linked, N-acetylglucosamine substituted (EC 2.7.8.-), encoded by HMPREF9388_RS02155. MetaNetX MNXR67462.
- proton + Nicotinamide adenine dinucleotide phosphate - reduced + UDP-N-acetyl-3-O-(1-carboxyvinyl)-D-glucosamine -> Nicotinamide adenine dinucleotide phosphate + UDP-N-acetylmuramate in the cytosol. UDP-N-acetylenolpyruvoylglucosamine reductase (EC 1.1.1.158), encoded by WP_002897679.1 or WP_032914916.1 or HMPREF9388_RS07045. MetaNetX MNXR55988.
- L-alanine + ATP + UDP-N-acetylmuramate -> ADP + proton + hydrogenphosphate + UDP-N-acetylmuramoyl-L-alanine in the cytosol. UDP-N-acetylmuramoyl-L-alanine synthetase (EC 6.3.2.8), encoded by HMPREF9388_RS10365. MetaNetX MNXR55986.
- ATP + D-Glutamate + UDP-N-acetylmuramoyl-L-alanine -> ADP + proton + hydrogenphosphate + UDP-N-acetylmuramoyl-L-alanyl-D-glutamate in the cytosol. UDP-N-acetylmuramoyl-L-alanyl-D-glutamate synthetase (EC 6.3.2.9), encoded by HMPREF9388_RS05310 or WP_032914931.1. MetaNetX MNXR5205.
- ATP + L-lysine + UDP-N-acetylmuramoyl-L-alanyl-D-glutamate <-> ADP + proton + hydrogenphosphate + UDP-N-acetylmuramoyl-L-alanyl-alpha-D-glutamyl-L-lysine in the cytosol. UDP-N-acetylmuramoyl-L-alanyl-D-glutamate:L-lysine ligase, encoded by WP_002893964.1 or HMPREF9388_RS01125.
- meso-2,6-Diaminoheptanedioate + ATP + UDP-N-acetylmuramoyl-L-alanyl-D-glutamate -> ADP + proton + hydrogenphosphate + UDP-N-acetylmuramoyl-L-alanyl-D-gamma-glutamyl-meso-2,6-diaminopimelate in the cytosol. UDP-N-acetylmuramoyl-L-alanyl-D-glutamyl-meso-2,6-diaminopimelate synthetase (EC 6.3.2.13), encoded by WP_002894649.1 or WP_002897062.1. MetaNetX MNXR5186.
- D-Alanyl-D-alanine + ATP + UDP-N-acetylmuramoyl-L-alanyl-D-gamma-glutamyl-meso-2,6-diaminopimelate -> ADP + proton + hydrogenphosphate + UDP-N-acetylmuramoyl-L-alanyl-D-glutamyl-meso-2,6-diaminopimeloyl-D-alanyl-D-alanine in the cytosol. UDP-N-acetylmuramoyl-L-alanyl-D-glutamyl-meso-2,6-diaminopimeloyl-D-alanyl-D-alanine synthetase (EC 6.3.2.15), no gene assigned. MetaNetX MNXR5251.
- Farnesyl diphosphate + 8 Isopentenyl diphosphate -> 8 Diphosphate + Undecaprenyl diphosphate in the cytosol. Undecaprenyl diphosphate synthase (EC 2.5.1.31), encoded by HMPREF9388_RS01550. MetaNetX MNXR55990.
- 2-Octaprenyl-6-methoxy-1,4-benzoquinone + S-Adenosyl-L-methionine -> 2-Octaprenyl-3-methyl-6-methoxy-1,4-benzoquinone + S-Adenosyl-L-homocysteine + proton in the cytosol. URFGTT (EC 2.1.1.-), encoded by 888815.3.1483_13.peg. MetaNetX MNXR56039.